SGB_021 (petemeng/metagenomics-best-practices): PWY-8425
Organism: an organism or community that the file does not name
9 reactions and 2 genes.

1. (3R)-3-Hydroxyacyl-CoA:NADP+ oxidoreductase, EC 1.1.1.36
   NADP + (R)-3-Hydroxyacyl-CoA ⇌ H+ + NADPH + 3-Oxoacyl-CoA  (cytosol)
   Genes: SGB_021__k141_29932_2

2. 3_Hydroxybutyryl_CoA_reductase, EC 1.1.1.36
   NAD + M_3_Hydroxybutyryl_CoA ⇌ 2 H+ + NADH + Acetoacetyl-CoA  (cytosol)
   Genes: SGB_021__k141_29932_2 or SGB_021__k141_41678_8

3. (R)-3-Hydroxybutanoyl-CoA:NADP+ oxidoreductase, EC 1.1.1.36
   H+ + NADPH + Acetoacetyl-CoA → NADP + (R)-3-Hydroxybutanoyl-CoA  (cytosol)
   Genes: SGB_021__k141_29932_2 or SGB_021__k141_41678_8

4. (S)-3-Hydroxybutanoyl-CoA:NADP+ oxidoreductase, EC 1.1.1.36
   2 H+ + NADPH + Acetoacetyl-CoA → NADP + 3-Hydroxybutanoyl-CoA  (cytosol)
   Genes: SGB_021__k141_29932_2 or SGB_021__k141_41678_8

5. (3R)-3-Hydroxyacyl-CoA:NADP+ oxidoreductase, EC 1.1.1.36
   H+ + NADPH + 3-Oxodecanoyl-CoA ⇌ NADP + (R)-Hydroxydecanoyl-CoA  (cytosol)
   Genes: SGB_021__k141_29932_2 or SGB_021__k141_41678_8

6. (R)-Hydroxyacyl-CoA:NADP oxidoreductase, EC 1.1.1.36
   H+ + NADPH + 3-Oxododecanoyl-CoA ⇌ NADP + (R)-3-Hydroxydodecanoyl-CoA  (cytosol)
   Genes: SGB_021__k141_29932_2 or SGB_021__k141_41678_8

7. (3R)-3-Hydroxyacyl-CoA:NADP+ oxidoreductase, EC 1.1.1.36
   H+ + NADPH + 3-Oxotetradecanoyl-CoA ⇌ NADP + (R)-3-hydroxytetradecanoyl-coa  (cytosol)
   Genes: SGB_021__k141_29932_2 or SGB_021__k141_41678_8

8. (3R)-3-Hydroxyacyl-CoA:NADP+ oxidoreductase, EC 1.1.1.36
   H+ + NADPH + 3-Oxohexanoyl-CoA ⇌ NADP + (R)-Hydroxyhexanoyl-CoA  (cytosol)
   Genes: SGB_021__k141_29932_2 or SGB_021__k141_41678_8

9. (3R)-3-Hydroxyacyl-CoA:NADP+ oxidoreductase, EC 1.1.1.36
   H+ + NADPH + 3-Oxooctanoyl-CoA ⇌ NADP + (R)-Hydroxyoctanoyl-CoA  (cytosol)
   Genes: SGB_021__k141_29932_2 or SGB_021__k141_41678_8